Transport, periplasmatic in Acinetobacter calcoaceticus PHEA 2 (part 2 of 2)
Subsystem of AGORA2 Acinetobacter calcoaceticus PHEA 2, a genome-scale metabolic model of Acinetobacter calcoaceticus PHEA 2, version 2.01. It holds 341 reactions.

- Glycine [extracellular space] ⇌ Glycine [periplasm]. Glycine diffusion extracellular to periplasm, no gene assigned.
- Glycine [periplasm] + H+ [periplasm] ⇌ Glycine [cytosol] + H+ [cytosol]. Glycine Reversible Transport via Proton Symport, periplasmatic, no gene assigned.
- Guanine [extracellular space] ⇌ Guanine [periplasm]. Guanine diffusion extracellular to periplasm, no gene assigned.
- Guanine [periplasm] + H+ [periplasm] → Guanine [cytosol] + H+ [cytosol]. guanine transport in via proton symport, periplasmatic, no gene assigned.
- H2O [extracellular space] ⇌ H2O [periplasm]. Water diffusion extracellular to periplasm, no gene assigned.
- H2O [periplasm] ⇌ H2O [cytosol]. H2O Transport via Diffusion, periplasmatic, no gene assigned.
- Malonate [extracellular space] ⇌ Malonate [periplasm]. Malonate diffusion extracellular to periplasm, no gene assigned.
- Malonate [periplasm] + Sodium [periplasm] ⇌ Malonate [cytosol] + Sodium [cytosol]. Transport of malonate [extraorganism-cytosol](secondary symport), periplasmatic, no gene assigned.
- Hexadecanoate (n-C16:0) [extracellular space] ⇌ Hexadecanoate (n-C16:0) [periplasm]. Hexadecanoate (n-C16:0) diffusion extracellular to periplasm, no gene assigned.
- H+ [periplasm] + Hexadecanoate (n-C16:0) [periplasm] → H+ [cytosol] + Hexadecanoate (n-C16:0) [cytosol]. Hexadecanoate transport via proton symport, periplasmatic, no gene assigned.
- hexanesulfonate [extracellular space] ⇌ hexanesulfonate [periplasm]. hexanesulfonate diffusion extracellular to periplasm, no gene assigned.
- ATP [cytosol] + H2O [cytosol] + hexanesulfonate [periplasm] → ADP [cytosol] + H+ [cytosol] + hexanesulfonate [cytosol] + phosphate [cytosol]. hexanesulfonate transport via ABC system, periplasmatic, no gene assigned.
- ATP [cytosol] + H2O [cytosol] + Hg2+ [cytosol] → ADP [cytosol] + H+ [cytosol] + Hg2+ [periplasm] + phosphate [cytosol]. Mercury (Hg+2) ABC transporter, periplasmatic, no gene assigned.
- Hg2+ [extracellular space] ⇌ Hg2+ [periplasm]. Hg2+ diffusion extracellular to periplasm, no gene assigned.
- L-histidine [extracellular space] ⇌ L-histidine [periplasm]. L-histidine diffusion extracellular to periplasm, no gene assigned.
- L-histidine [cytosol] ⇌ L-histidine [periplasm]. Transport of L-Histidine by Y+ Transporter, periplasmatic, no gene assigned.
- ATP [cytosol] + H2O [cytosol] + L-histidine [periplasm] → ADP [cytosol] + H+ [cytosol] + L-histidine [cytosol] + phosphate [cytosol]. L-histidine transport via ABC system, periplasmatic (EC 3.6.3.21), no gene assigned.
- H+ [periplasm] + L-histidine [periplasm] → H+ [cytosol] + L-histidine [cytosol]. L histidine transport in via proton symport, periplasmatic, no gene assigned.
- Hypoxanthine [extracellular space] ⇌ Hypoxanthine [periplasm]. Hypoxanthine diffusion extracellular to periplasm, no gene assigned.
- Hypoxanthine [periplasm] → Hypoxanthine [cytosol]. Hypoxanthine transport irreversible, periplasmatic, no gene assigned.
- H+ [extracellular space] ⇌ H+ [periplasm]. proton diffusion extracellular to periplasm, no gene assigned.
- L-isoleucine [extracellular space] ⇌ L-isoleucine [periplasm]. L-isoleucine diffusion extracellular to periplasm, no gene assigned.
- H+ [periplasm] + L-isoleucine [periplasm] ⇌ H+ [cytosol] + L-isoleucine [cytosol]. L-isoleucine reversible transport via proton symport, periplasmatic, no gene assigned.
- Isethionic acid [extracellular space] ⇌ Isethionic acid [periplasm]. Isethionic acid diffusion extracellular to periplasm, no gene assigned.
- ATP [cytosol] + H2O [cytosol] + Isethionic acid [periplasm] → ADP [cytosol] + H+ [cytosol] + Isethionic acid [cytosol] + phosphate [cytosol]. isethionate transport via ABC system, periplasmatic, no gene assigned.
- D-lactate [extracellular space] ⇌ D-lactate [periplasm]. D-lactate diffusion extracellular to periplasm, no gene assigned.
- H+ [periplasm] + D-lactate [periplasm] ⇌ H+ [cytosol] + D-lactate [cytosol]. D-Lactate Transport via Proton Symport, periplasmatic, no gene assigned.
- L-lactate [extracellular space] ⇌ L-lactate [periplasm]. L-lactate diffusion extracellular to periplasm, no gene assigned.
- H+ [periplasm] + L-lactate [periplasm] ⇌ H+ [cytosol] + L-lactate [cytosol]. L-Lactate Reversible Transport via Proton Symport, periplasmatic, no gene assigned.
- L-cysteate(1-) [extracellular space] ⇌ L-cysteate(1-) [periplasm]. L-cysteate(1-) diffusion extracellular to periplasm, no gene assigned.
- L-cysteate(1-) [periplasm] + ATP [cytosol] + H2O [cytosol] → L-cysteate(1-) [cytosol] + ADP [cytosol] + H+ [cytosol] + phosphate [cytosol]. L-cysteate transport via ABC system, periplasmatic, no gene assigned.
- L-leucine [extracellular space] ⇌ L-leucine [periplasm]. L-leucine diffusion extracellular to periplasm, no gene assigned.
- H+ [periplasm] + L-leucine [periplasm] ⇌ H+ [cytosol] + L-leucine [cytosol]. L-leucine reversible transport via proton symport, periplasmatic, no gene assigned.
- L-kynurenine [extracellular space] ⇌ L-kynurenine [periplasm]. L-kynurenine diffusion extracellular to periplasm, no gene assigned.
- L-kynurenine [periplasm] + H+ [periplasm] ⇌ L-kynurenine [cytosol] + H+ [cytosol]. L-kynurenine transport in via proton symport reversible, periplasmatic, no gene assigned.
- L-lysine [extracellular space] ⇌ L-lysine [periplasm]. L-lysine diffusion extracellular to periplasm, no gene assigned.
- H+ [periplasm] + L-lysine [cytosol] → H+ [cytosol] + L-lysine [periplasm]. L-lysine transport out via proton antiport (cytoplasm to extracellular), periplasmatic, no gene assigned.
- Maltohexaose [extracellular space] ⇌ Maltohexaose [periplasm]. Maltohexaose diffusion extracellular to periplasm, no gene assigned.
- ATP [cytosol] + H2O [cytosol] + Maltohexaose [periplasm] → ADP [cytosol] + H+ [cytosol] + Maltohexaose [cytosol] + phosphate [cytosol]. maltohexaose transport via ABC system, periplasmatic, no gene assigned.
- maltotriose [extracellular space] ⇌ maltotriose [periplasm]. maltotriose diffusion extracellular to periplasm, no gene assigned.
- ATP [cytosol] + H2O [cytosol] + maltotriose [periplasm] → ADP [cytosol] + H+ [cytosol] + maltotriose [cytosol] + phosphate [cytosol]. Maltotriose transport via ABC system, periplasmatic (EC 3.6.3), no gene assigned.
- Maltose [extracellular space] ⇌ Maltose [periplasm]. Maltose diffusion extracellular to periplasm, no gene assigned.
- ATP [cytosol] + H2O [cytosol] + Maltose [periplasm] → ADP [cytosol] + H+ [cytosol] + Maltose [cytosol] + phosphate [cytosol]. maltose transport via ABC system, periplasmatic (EC 3.6.3.19), no gene assigned.
- Maltose [periplasm] + Phosphoenolpyruvate [cytosol] → Maltose 6-phosphate [cytosol] + Pyruvate [cytosol]. maltose transport via PEP:Pyr PTS, periplasmatic, no gene assigned.
- L-malate [extracellular space] ⇌ L-malate [periplasm]. (S)-malate(2-) diffusion extracellular to periplasm, no gene assigned.
- 2 H+ [periplasm] + L-malate [periplasm] → 2 H+ [cytosol] + L-malate [cytosol]. Malate transport via proton symport (2 H), periplasmatic, no gene assigned.
- H+ [periplasm] + L-malate [periplasm] ⇌ H+ [cytosol] + L-malate [cytosol]. L-malate reversible transport via proton symport, periplasmatic, no gene assigned.
- D-Mannose [extracellular space] ⇌ D-Mannose [periplasm]. D-Mannose diffusion extracellular to periplasm, no gene assigned.
- D-Mannose [periplasm] + Phosphoenolpyruvate [cytosol] → D-Mannose 6-phosphate [cytosol] + Pyruvate [cytosol]. D-mannose transport via PEP:Pyr PTS, periplasmatic, no gene assigned.
- D-Mannose [periplasm] + Sodium [periplasm] ⇌ D-Mannose [cytosol] + Sodium [cytosol]. D-Mannose Transport via Sodium Symport, periplasmatic, no gene assigned.
- methanol [extracellular space] ⇌ methanol [periplasm]. methanol diffusion extracellular to periplasm, no gene assigned.
- methanol [periplasm] ⇌ methanol [cytosol]. Methanol Diffusion, periplasmatic, no gene assigned.
- L-methionyl-L-alanine [extracellular space] ⇌ L-methionyl-L-alanine [periplasm]. L-methionyl-L-alanine diffusion extracellular to periplasm, no gene assigned.
- ATP [cytosol] + H2O [cytosol] + L-methionyl-L-alanine [periplasm] → ADP [cytosol] + H+ [cytosol] + L-methionyl-L-alanine [cytosol] + phosphate [cytosol]. L-methionyl-L-alanine transport via ABC system, periplasmatic, no gene assigned.
- L-methionine-R-sulfoxide [extracellular space] ⇌ L-methionine-R-sulfoxide [periplasm]. L-methionine-R-sulfoxide diffusion extracellular to periplasm, no gene assigned.
- ATP [cytosol] + H2O [cytosol] + L-methionine-R-sulfoxide [periplasm] → ADP [cytosol] + H+ [cytosol] + L-methionine-R-sulfoxide [cytosol] + phosphate [cytosol]. L-methionine R-oxide transport via ABC system, periplasmatic, no gene assigned.
- L-Methionine Sulfoxide [extracellular space] ⇌ L-Methionine Sulfoxide [periplasm]. L-Methionine Sulfoxide diffusion extracellular to periplasm, no gene assigned.
- ATP [cytosol] + H2O [cytosol] + L-Methionine Sulfoxide [periplasm] → ADP [cytosol] + H+ [cytosol] + L-Methionine Sulfoxide [cytosol] + phosphate [cytosol]. L-methionine S-oxide transport via ABC system, periplasmatic, no gene assigned.
- D-Methionine [extracellular space] ⇌ D-Methionine [periplasm]. D-Methionine diffusion extracellular to periplasm, no gene assigned.
- ATP [cytosol] + H2O [cytosol] + D-Methionine [periplasm] → ADP [cytosol] + H+ [cytosol] + D-Methionine [cytosol] + phosphate [cytosol]. D-methionine transport via ABC system, periplasmatic, no gene assigned.
- L-methionine [extracellular space] ⇌ L-methionine [periplasm]. L-methionine diffusion extracellular to periplasm, no gene assigned.
- magnesium [extracellular space] ⇌ magnesium [periplasm]. magnesium diffusion extracellular to periplasm, no gene assigned.
- ATP [cytosol] + H2O [cytosol] + magnesium [periplasm] → ADP [cytosol] + H+ [cytosol] + magnesium [cytosol] + phosphate [cytosol]. magnesium transport via ABC system, periplasmatic, no gene assigned.
- magnesium [cytosol] ⇌ magnesium [periplasm]. magnesium transport in/out via permease (no H+), periplasmatic, no gene assigned.
- Menaquinone 8 [cytosol] ⇌ Menaquinone 8 [periplasm]. Menaquinone Secretion/ Uptake (Menaquinone 8), periplasmatic, no gene assigned.
- Menaquinone 8 [extracellular space] ⇌ Menaquinone 8 [periplasm]. Menaquinone 8 diffusion extracellular to periplasm, no gene assigned.
- Mn2+ [extracellular space] ⇌ Mn2+ [periplasm]. Mn2+ diffusion extracellular to periplasm, no gene assigned.
- H+ [periplasm] + Mn2+ [periplasm] → H+ [cytosol] + Mn2+ [cytosol]. manganese transport in via proton symport, periplasmatic, no gene assigned.
- D-Mannitol [extracellular space] ⇌ D-Mannitol [periplasm]. D-Mannitol diffusion extracellular to periplasm, no gene assigned.
- D-Mannitol [periplasm] + Phosphoenolpyruvate [cytosol] → D-Mannitol 1-phosphate [cytosol] + Pyruvate [cytosol]. mannitol transport via PEP:Pyr PTS, periplasmatic, no gene assigned.
- 3-(n-Morpholino)Propanesulfonic Acid [extracellular space] ⇌ 3-(n-Morpholino)Propanesulfonic Acid [periplasm]. 3-(n-Morpholino)Propanesulfonic Acid diffusion extracellular to periplasm, no gene assigned.
- ATP [cytosol] + H2O [cytosol] + 3-(n-Morpholino)Propanesulfonic Acid [periplasm] → ADP [cytosol] + H+ [cytosol] + 3-(n-Morpholino)Propanesulfonic Acid [cytosol] + phosphate [cytosol]. MOPS transport via ABC system, periplasmatic, no gene assigned.
- Menaquinone 7 [extracellular space] ⇌ Menaquinone 7 [periplasm]. Menaquinone 7 diffusion extracellular to periplasm, no gene assigned.
- methanesulfonate [extracellular space] ⇌ methanesulfonate [periplasm]. methanesulfonate diffusion extracellular to periplasm, no gene assigned.
- ATP [cytosol] + H2O [cytosol] + methanesulfonate [periplasm] → ADP [cytosol] + H+ [cytosol] + methanesulfonate [cytosol] + phosphate [cytosol]. methanesulfonate transport via ABC system (periplasm), periplasmatic, no gene assigned.
- Sodium [extracellular space] ⇌ Sodium [periplasm]. Sodium diffusion extracellular to periplasm, no gene assigned.
- Nicotinamide [extracellular space] ⇌ Nicotinamide [periplasm]. Nicotinamide diffusion extracellular to periplasm, no gene assigned.
- ATP [cytosol] + H2O [cytosol] + Nicotinamide [periplasm] → ADP [cytosol] + H+ [cytosol] + Nicotinamide [cytosol] + phosphate [cytosol]. Nicotinamide transport via ABC system, periplasmatic, no gene assigned.
- Nitrosochloramphenicol [extracellular space] ⇌ Nitrosochloramphenicol [periplasm]. Nitrosochloramphenicol diffusion extracellular to periplasm, no gene assigned.
- Nitrosochloramphenicol [periplasm] ⇌ Nitrosochloramphenicol [cytosol]. Nitrosochloramphenicol transport, reversible, hypothetical reaction, periplasmatic, no gene assigned.
- Ammonium [periplasm] ⇌ Ammonium [cytosol]. Transport of Ammonium ion, periplasmatic, no gene assigned.
- Ammonium [extracellular space] ⇌ Ammonium [periplasm]. Ammonium diffusion extracellular to periplasm, no gene assigned.
- Nitrite [extracellular space] ⇌ Nitrite [periplasm]. Nitrite diffusion extracellular to periplasm, no gene assigned.
- Nitrate [extracellular space] ⇌ Nitrate [periplasm]. Nitrate diffusion extracellular to periplasm, no gene assigned.
- H+ [periplasm] + Nitrate [periplasm] → H+ [cytosol] + Nitrate [cytosol]. nitrate transport in via proton symport, periplasmatic, no gene assigned.
- Nitrazepam, Benzalin, Neozepam [extracellular space] ⇌ Nitrazepam, Benzalin, Neozepam [periplasm]. Nitrazepam, Benzalin, Neozepam diffusion extracellular to periplasm, no gene assigned.
- Nitrazepam, Benzalin, Neozepam [periplasm] ⇌ Nitrazepam, Benzalin, Neozepam [cytosol]. Nitrazepam transport, reversible, hypothetical reaction, periplasmatic, no gene assigned.
- O2 [extracellular space] ⇌ O2 [periplasm]. O2 diffusion extracellular to periplasm, no gene assigned.
- O2 [periplasm] ⇌ O2 [cytosol]. O2 Transport (Diffusion), periplasmatic, no gene assigned.
- octadecanoate (n-C18:0) [extracellular space] ⇌ octadecanoate (n-C18:0) [periplasm]. octadecanoate (n-C18:0) diffusion extracellular to periplasm, no gene assigned.
- H+ [periplasm] + octadecanoate (n-C18:0) [periplasm] → H+ [cytosol] + octadecanoate (n-C18:0) [cytosol]. Octadecanoate transport via proton symport, periplasmatic, no gene assigned.
- oxalate(2-) [cytosol] → oxalate(2-) [periplasm]. Oxalate secretion by diffusion, periplasmatic, no gene assigned.
- oxalate(2-) [extracellular space] ⇌ oxalate(2-) [periplasm]. oxalate(2-) diffusion extracellular to periplasm, no gene assigned.
- phenylacetate [extracellular space] ⇌ phenylacetate [periplasm]. phenylacetate diffusion extracellular to periplasm, no gene assigned.
- H+ [periplasm] + phenylacetate [periplasm] ⇌ H+ [cytosol] + phenylacetate [cytosol]. phenylacetate transport in via proton symporter, periplasmatic, no gene assigned.
- Lead [extracellular space] ⇌ Lead [periplasm]. Lead diffusion extracellular to periplasm, no gene assigned.
- ATP [cytosol] + H2O [cytosol] + Lead [cytosol] → ADP [cytosol] + H+ [cytosol] + Lead [periplasm] + phosphate [cytosol]. Lead (Pb+2) ABC transporter, periplasmatic, no gene assigned.
- Protoheme [extracellular space] ⇌ Protoheme [periplasm]. Protoheme diffusion extracellular to periplasm, no gene assigned.
- ATP [cytosol] + H2O [cytosol] + Protoheme [periplasm] → ADP [cytosol] + H+ [cytosol] + Protoheme [cytosol] + phosphate [cytosol]. Heme transport via ABC system, periplasmatic, no gene assigned.
- L-phenylalanine [extracellular space] ⇌ L-phenylalanine [periplasm]. L-phenylalanine diffusion extracellular to periplasm, no gene assigned.
- H+ [periplasm] + L-phenylalanine [periplasm] → H+ [cytosol] + L-phenylalanine [cytosol]. L-phenylalanine transport via proton symport, periplasmatic, no gene assigned.
- L-phenylalanine [periplasm] ⇌ L-phenylalanine [cytosol]. Transport of L-Phenylalanine  via Diffusion, periplasmatic, no gene assigned.
- keto-phenylpyruvate [extracellular space] ⇌ keto-phenylpyruvate [periplasm]. keto-phenylpyruvate diffusion extracellular to periplasm, no gene assigned.
- H+ [periplasm] + keto-phenylpyruvate [periplasm] ⇌ H+ [cytosol] + keto-phenylpyruvate [cytosol]. Phenylpyruvate transport in via proton symport reversible, periplasmatic, no gene assigned.
- Pimelate [extracellular space] ⇌ Pimelate [periplasm]. Pimelate diffusion extracellular to periplasm, no gene assigned.
- Pimelate [periplasm] ⇌ Pimelate [cytosol]. pimelate transport via diffusion, reversible, periplasmatic, no gene assigned.
- ATP [cytosol] + H2O [cytosol] + phosphate [periplasm] → ADP [cytosol] + H+ [cytosol] + 2 phosphate [cytosol]. phosphate transport via ABC system, periplasmatic, no gene assigned.
- H+ [periplasm] + phosphate [periplasm] → H+ [cytosol] + phosphate [cytosol]. PIt6b irreversible, periplasmatic, no gene assigned.
- 3 Sodium [periplasm] + phosphate [periplasm] → 3 Sodium [cytosol] + phosphate [cytosol]. PIt7ir, periplasmatic, no gene assigned.
- phosphate [extracellular space] ⇌ phosphate [periplasm]. hydrogenphosphate diffusion extracellular to periplasm, no gene assigned.
- (R)-Pantothenate [extracellular space] ⇌ (R)-Pantothenate [periplasm]. (R)-Pantothenate diffusion extracellular to periplasm, no gene assigned.
- Sodium [periplasm] + (R)-Pantothenate [periplasm] → Sodium [cytosol] + (R)-Pantothenate [cytosol]. Pantothenate sodium symporter, periplasmatic, no gene assigned.
- Propionate [extracellular space] ⇌ Propionate [periplasm]. propionate diffusion extracellular to periplasm, no gene assigned.
- H+ [periplasm] + Propionate [periplasm] → H+ [cytosol] + Propionate [cytosol]. propionate transport in via proton symport irreversible, periplasmatic, no gene assigned.
- H+ [cytosol] + Propionate [cytosol] ⇌ H+ [periplasm] + Propionate [periplasm]. Propionate transport via proton symport reversible, periplasmatic, no gene assigned.
- H+ [cytosol] + Diphosphate [cytosol] → H+ [periplasm] + Diphosphate [periplasm]. Diphosphate export via proton symport, periplasmatic, no gene assigned.
- Diphosphate [extracellular space] ⇌ Diphosphate [periplasm]. Diphosphate diffusion extracellular to periplasm, no gene assigned.
- L-proline [extracellular space] ⇌ L-proline [periplasm]. L-proline diffusion extracellular to periplasm, no gene assigned.
- L-proline [periplasm] ⇌ L-proline [cytosol]. Transport of Proline via Pat4, periplasmatic, no gene assigned.
- H+ [periplasm] + L-proline [periplasm] → H+ [cytosol] + L-proline [cytosol]. L proline transport in via proton symport, periplasmatic, no gene assigned.
- Sodium [periplasm] + L-proline [periplasm] → Sodium [cytosol] + L-proline [cytosol]. Na+/Proline-L Symporter, periplasmatic, no gene assigned.
- Putrescine [extracellular space] ⇌ Putrescine [periplasm]. Putrescine diffusion extracellular to periplasm, no gene assigned.
- H+ [periplasm] + Putrescine [periplasm] ⇌ H+ [cytosol] + Putrescine [cytosol]. putrescine transport in via proton symport, periplasmatic, no gene assigned.
- Pyridoxamine [extracellular space] ⇌ Pyridoxamine [periplasm]. Pyridoxamine diffusion extracellular to periplasm, no gene assigned.
- ATP [cytosol] + H2O [cytosol] + Pyridoxamine [periplasm] → ADP [cytosol] + H+ [cytosol] + phosphate [cytosol] + Pyridoxamine [cytosol]. Pyridoxamine transport via ECF transporter, periplasmatic, no gene assigned.
- Pyridoxine [extracellular space] ⇌ Pyridoxine [periplasm]. Pyridoxine diffusion extracellular to periplasm, no gene assigned.
- ATP [cytosol] + H2O [cytosol] + Pyridoxine [periplasm] → ADP [cytosol] + H+ [cytosol] + phosphate [cytosol] + Pyridoxine [cytosol]. Pyridoxine transport via ECF transporter, periplasmatic, no gene assigned.
- Pyridoxal [extracellular space] ⇌ Pyridoxal [periplasm]. Pyridoxal diffusion extracellular to periplasm, no gene assigned.
- ATP [cytosol] + H2O [cytosol] + Pyridoxal [periplasm] → ADP [cytosol] + H+ [cytosol] + phosphate [cytosol] + Pyridoxal [cytosol]. Pyridoxal transport via ECF transporter, periplasmatic, no gene assigned.
- ATP [cytosol] + H2O [cytosol] + Ubiquinone-8 [periplasm] → ADP [cytosol] + H+ [cytosol] + phosphate [cytosol] + Ubiquinone-8 [cytosol]. Ubiquinone-8 uptake via ABC transporter, periplasmatic, no gene assigned.
- Ubiquinone-8 [extracellular space] ⇌ Ubiquinone-8 [periplasm]. Ubiquinone-8 diffusion extracellular to periplasm, no gene assigned.
- Salicin [extracellular space] ⇌ Salicin [periplasm]. Salicin diffusion extracellular to periplasm, no gene assigned.
- Phosphoenolpyruvate [cytosol] + Salicin [periplasm] → Pyruvate [cytosol] + Salicin 6-phosphate [cytosol]. salicin transport via PEP:Pyr PTS, periplasmatic, no gene assigned.
- D-glucitol [extracellular space] ⇌ D-glucitol [periplasm]. D-glucitol diffusion extracellular to periplasm, no gene assigned.
- Phosphoenolpyruvate [cytosol] + D-glucitol [periplasm] → Pyruvate [cytosol] + D-Sorbitol 6-phosphate [cytosol]. D sorbitol transport via PEPPyr PTS, periplasmatic, no gene assigned.
- D-serine [extracellular space] ⇌ D-serine [periplasm]. D-serine diffusion extracellular to periplasm, no gene assigned.
- H+ [periplasm] + D-serine [periplasm] ⇌ H+ [cytosol] + D-serine [cytosol]. d_Serine transport via proton symport, periplasmatic, no gene assigned.
- L-serine [extracellular space] ⇌ L-serine [periplasm]. L-serine diffusion extracellular to periplasm, no gene assigned.
- H+ [periplasm] + L-serine [periplasm] ⇌ H+ [cytosol] + L-serine [cytosol]. L-serine reversible transport via proton symport, periplasmatic, no gene assigned.
- Siroheme [extracellular space] ⇌ Siroheme [periplasm]. Siroheme diffusion extracellular to periplasm, no gene assigned.
- ATP [cytosol] + H2O [cytosol] + Siroheme [periplasm] → ADP [cytosol] + H+ [cytosol] + phosphate [cytosol] + Siroheme [cytosol]. Siroheme transport via ABC system, periplasmatic, no gene assigned.
- sulfate [extracellular space] ⇌ sulfate [periplasm]. sulfate diffusion extracellular to periplasm, no gene assigned.
- H+ [periplasm] + sulfate [periplasm] ⇌ H+ [cytosol] + sulfate [cytosol]. sulfate transport in via proton symport, periplasmatic, no gene assigned.
- ATP [cytosol] + H2O [cytosol] + sulfate [periplasm] → ADP [cytosol] + H+ [cytosol] + phosphate [cytosol] + sulfate [cytosol]. sulfate transport via ABC system, periplasmatic (EC 3.6.3.25), no gene assigned.
- H+ [cytosol] + Serotonin [cytosol] → H+ [periplasm] + Serotonin [periplasm]. Dopamine transport out via proton symport, periplasmatic, no gene assigned.
- Serotonin [extracellular space] ⇌ Serotonin [periplasm]. serotonin(1+) diffusion extracellular to periplasm, no gene assigned.
- Succinate [extracellular space] ⇌ Succinate [periplasm]. Succinate diffusion extracellular to periplasm, no gene assigned.
- 2 H+ [periplasm] + Succinate [periplasm] → 2 H+ [cytosol] + Succinate [cytosol]. succinate transport via proton symport (2 H), periplasmatic, no gene assigned.
- Succinate [cytosol] ⇌ Succinate [periplasm]. Succinate transport via diffusion, periplasmatic, no gene assigned.
- Sucrose [extracellular space] ⇌ Sucrose [periplasm]. Sucrose diffusion extracellular to periplasm, no gene assigned.
- Phosphoenolpyruvate [cytosol] + Sucrose [periplasm] → Pyruvate [cytosol] + Sucrose 6-phosphate [cytosol]. sucrose transport via PEP:Pyr PTS, periplasmatic, no gene assigned.
- sulfoacetate [extracellular space] ⇌ sulfoacetate [periplasm]. sulfoacetate diffusion extracellular to periplasm, no gene assigned.
- ATP [cytosol] + H2O [cytosol] + sulfoacetate [periplasm] → ADP [cytosol] + H+ [cytosol] + phosphate [cytosol] + sulfoacetate [cytosol]. sulfoacetate transport via ABC system, periplasmatic, no gene assigned.
- Taurine [extracellular space] ⇌ Taurine [periplasm]. Taurine diffusion extracellular to periplasm, no gene assigned.
- ATP [cytosol] + H2O [cytosol] + Taurine [periplasm] → ADP [cytosol] + H+ [cytosol] + phosphate [cytosol] + Taurine [cytosol]. taurine transport via ABC system, periplasmatic (EC 3.6.3.36), no gene assigned.
- Thiamin [extracellular space] ⇌ Thiamin [periplasm]. Thiamin diffusion extracellular to periplasm, no gene assigned.
- H+ [cytosol] + Thiamin [periplasm] ⇌ H+ [periplasm] + Thiamin [cytosol]. Thiamine Transport in via Proton Antiport, periplasmatic, no gene assigned.
- Trehalose [extracellular space] ⇌ Trehalose [periplasm]. Trehalose diffusion extracellular to periplasm, no gene assigned.
- Phosphoenolpyruvate [cytosol] + Trehalose [periplasm] → Pyruvate [cytosol] + alpha,alpha-Trehalose 6-phosphate [cytosol]. trehalose transport via PEP:Pyr PTS, periplasmatic (EC 2.7.1.69), no gene assigned.
- L-tryptophan [extracellular space] ⇌ L-tryptophan [periplasm]. L-tryptophan diffusion extracellular to periplasm, no gene assigned.
- H+ [periplasm] + L-tryptophan [periplasm] ⇌ H+ [cytosol] + L-tryptophan [cytosol]. L-tryptophan reversible transport via proton symport, periplasmatic, no gene assigned.
- H+ [cytosol] + Tryptamine [cytosol] → H+ [periplasm] + Tryptamine [periplasm]. Tryptamine transport out via proton symport, periplasmatic, no gene assigned.
- Tryptamine [extracellular space] ⇌ Tryptamine [periplasm]. Tryptamine diffusion extracellular to periplasm, no gene assigned.
- thiosulfate(2-) [extracellular space] ⇌ thiosulfate(2-) [periplasm]. thiosulfate(2-) diffusion extracellular to periplasm, no gene assigned.
- ATP [cytosol] + H2O [cytosol] + thiosulfate(2-) [periplasm] → ADP [cytosol] + H+ [cytosol] + phosphate [cytosol] + thiosulfate(2-) [cytosol]. thiosulfate transport via ABC system, periplasmatic (EC 3.6.3.25), no gene assigned.
- tetradecanoate (n-C14:0) [extracellular space] ⇌ tetradecanoate (n-C14:0) [periplasm]. tetradecanoate (n-C14:0) diffusion extracellular to periplasm, no gene assigned.
- H+ [periplasm] + tetradecanoate (n-C14:0) [periplasm] → H+ [cytosol] + tetradecanoate (n-C14:0) [cytosol]. Tetradecanoate transport via proton symport, periplasmatic, no gene assigned.
- L-tyrosine [extracellular space] ⇌ L-tyrosine [periplasm]. L-tyrosine diffusion extracellular to periplasm, no gene assigned.
- H+ [periplasm] + L-tyrosine [periplasm] ⇌ H+ [cytosol] + L-tyrosine [cytosol]. L-tyrosine reversible transport via proton symport, periplasmatic, no gene assigned.
- uracil [extracellular space] ⇌ uracil [periplasm]. uracil diffusion extracellular to periplasm, no gene assigned.
- H+ [periplasm] + uracil [periplasm] → H+ [cytosol] + uracil [cytosol]. uracil transport in via proton symport, periplasmatic, no gene assigned.
- L-valine [extracellular space] ⇌ L-valine [periplasm]. L-valine diffusion extracellular to periplasm, no gene assigned.
- H+ [periplasm] + L-valine [periplasm] ⇌ H+ [cytosol] + L-valine [cytosol]. L-valine reversible transport via proton symport, periplasmatic, no gene assigned.
- Xanthine [extracellular space] ⇌ Xanthine [periplasm]. Xanthine diffusion extracellular to periplasm, no gene assigned.
- H+ [periplasm] + Xanthine [periplasm] → H+ [cytosol] + Xanthine [cytosol]. xanthine transport in via proton symport, periplasmatic, no gene assigned.